One subsystem of Burkholderia.gladioli_15_model (LanCong07/maize), a genome-scale metabolic model of Burkholderia gladioli: 3 reactions and 1 gene.
The model file names no subsystems; reactions are grouped by the subsystem or pathway that their identifiers have in BiGG, VMH, KEGG or MetaCyc, so a group may be only a fragment of its pathway.

reaction | equation | compartment | EC | gene rule | PMID
Galactarate dehydratase | D Galactarate → 5 Dehydro 4 deoxy D glucarate + H2O | cytosol | 4.2.1.42 | bin1_SPAdes_re_assembly_contigs_fa_67 | -
5 dehydro 4 deoxyglucarate dehydratase | 5 Dehydro 4 deoxy D glucarate + H+ → 2 5 Dioxopentanoate + CO2 + H2O | cytosol | - | - | -
Methyl cis aconitase | 2-Methylcitrate ⇌ Methylisocitrate | cytosol | - | - | -

Subsystem: Carbohydrates and related molecules